Cardiolipin Biosynthesis CL(22:5(4Z,7Z,10Z,13Z,16Z)/16:0/18:4(6Z,9Z,12Z,15Z)/18:4(6Z,9Z,12Z,15Z)) (PW319074)

Organism: Mus musculus
Category: Metabolic
Propagated by homology from PW235661

Reactions among these elements:
1. Cytidine triphosphate + PA(22:5(4Z,7Z,10Z,13Z,16Z)/16:0) => Pyrophosphate + CDP-DG(22:5(4Z,7Z,10Z,13Z,16Z)/16:0); catalyst: Phosphatidate cytidylyltransferase 2 (Cds2)
2. Dihydroxyacetone phosphate + NADH => Glycerol 3-phosphate + NAD; catalyst: Glycerol-3-phosphate dehydrogenase [NAD(+)], cytoplasmic (Gpd1)
3. CDP-DG(22:5(4Z,7Z,10Z,13Z,16Z)/16:0) + Glycerol 3-phosphate => PGP(22:5(4Z,7Z,10Z,13Z,16Z)/16:0) + Cytidine monophosphate; catalyst: CDP-diacylglycerol--glycerol-3-phosphate 3-phosphatidyltransferase, mitochondrial (Pgs1)
4. Osbondoyl-CoA + Glycerol 3-phosphate => Coenzyme A + LysoPA(22:5(4Z,7Z,10Z,13Z,16Z)/0:0); catalyst: Glycerol-3-phosphate acyltransferase (Gpam)

Proteins:
Glycerol-3-phosphate dehydrogenase [NAD(+)], cytoplasmic (Gpd1, P13707); Glycerol-3-phosphate dehydrogenase [NAD(+)], cytoplasmic (Gpd1, Q5DTS5); 1-Acyl-sn-glycerol-3-phosphate acyltransferase epsilon (Agpat5, Q9D1E8); 1-acyl-sn-glycerol-3-phosphate acyltransferase epsilon (Agpat5, Q8CGN6); Phosphatidate cytidylyltransferase 2 (Cds2, Q99L43); Phosphatidate cytidylyltransferase 2 (Cds2, Q6NSU1); CDP-diacylglycerol--glycerol-3-phosphate 3-phosphatidyltransferase, mitochondrial (Pgs1, Q8BHF7); CDP-diacylglycerol--glycerol-3-phosphate 3-phosphatidyltransferase, mitochondrial (Pgs1, Q8R4R7); Phosphatidylglycerophosphatase and protein-tyrosine phosphatase 1 (Ptpmt1, Q66GT5); Phosphatidylglycerophosphatase and protein-tyrosine phosphatase 1 (Ptpmt1, Q9D622); Glycerol-3-phosphate acyltransferase; Cardiolipin synthase

Genes in the diagram:
Gpam, Crls1

Metabolites:
CDP-DG(22:5(4Z,7Z,10Z,13Z,16Z)/16:0); Coenzyme A; Cytidine monophosphate; Cytidine triphosphate; Dihydroxyacetone phosphate; Glycerol 3-phosphate; Hydrogen Ion; LysoPA(22:5(4Z,7Z,10Z,13Z,16Z)/0:0); NAD; NADH; Osbondoyl-CoA; PA(22:5(4Z,7Z,10Z,13Z,16Z)/16:0); PG(16:0/16:0); PGP(22:5(4Z,7Z,10Z,13Z,16Z)/16:0); Phosphate; Pyrophosphate; Water

Description:
Cardiolipin (CL) is an important component of the inner mitochondrial membrane where it constitutes about 20% of the total lipid composition. It is essential for the optimal function of numerous enzymes that are involved in mitochondrial energy metabolism (Wikipedia). Cardiolipin biosynthesis occurs mainly in the mitochondria, but there also exists an alternative synthesis route for CDP-diacylglycerol that takes place in the endoplasmic reticulum. This second route may supplement this pathway. All membrane-localized enzymes are coloured dark green in the image. First, dihydroxyacetone phosphate (or glycerone phosphate) from glycolysis is used by the cytosolic enzyme glycerol-3-phosphate dehydrogenase [NAD(+)] to synthesize sn-glycerol 3-phosphate. Second, the mitochondrial outer membrane enzyme glycerol-3-phosphate acyltransferase esterifies an acyl-group to the sn-1 position of sn-glycerol 3-phosphate to form 1-acyl-sn-glycerol 3-phosphate (lysophosphatidic acid or LPA). Third, the enzyme 1-acyl-sn-glycerol-3-phosphate acyltransferase converts LPA into phosphatidic acid (PA or 1,2-diacyl-sn-glycerol 3-phosphate) by esterifying an acyl-group to the sn-2 position of the glycerol backbone. PA is then transferred to the inner mitochondrial membrane to continue cardiolipin synthesis. Fourth, magnesium-dependent phosphatidate cytidylyltransferase catalyzes the conversion of PA into CDP-diacylglycerol. Fifth, CDP-diacylglycerol--glycerol-3-phosphate 3-phosphatidyltransferase synthesizes phosphatidylglycerophosphate (PGP). Sixth, phosphatidylglycerophosphatase and protein-tyrosine phosphatase dephosphorylates PGP to form phosphatidylglycerol (PG). Last, cardiolipin synthase catalyzes the synthesis of cardiolipin by transferring a phosphatidyl group from a second CDP-diacylglycerol to PG. It requires a divalent metal cation cofactor.